# Fluorobenzoate degradation - Burkholderia mallei FMH 23344
KEGG pathway bmaf00364
Organism: Burkholderia mallei FMH 23344 (Prokaryotes > Bacteria > Betaproteobacteria > Burkholderia)
Derived from the reference map by orthology, which does not show that the pathway is active here.
Class: Metabolism > Xenobiotics biodegradation and metabolism

Reactions
  2-Fluorobenzoate => 2-Fluorocyclohexadiene-cis,cis-1,2-diol-1-carboxylate. 2-Fluorobenzoate + NADH + H+ + Oxygen <=> 2-Fluorocyclohexadiene-cis,cis-1,2-diol-1-carboxylate + NAD+ (R08100, EC 1.14.12.10). Catalysed by benzoate/toluate 1,2-dioxygenase subunit alpha: benA (DM51_3938); benzoate/toluate 1,2-dioxygenase subunit beta: benB (DM51_3937); benzoate/toluate 1,2-dioxygenase reductase component: benC (DM51_3936).
  2-Fluorobenzoate => 6-Fluorocyclohexadiene-cis,cis-1,2-diol-1-carboxylate. 2-Fluorobenzoate + NADH + H+ + Oxygen <=> 6-Fluorocyclohexadiene-cis,cis-1,2-diol-1-carboxylate + NAD+ (R08101, EC 1.14.12.10). Catalysed by benzoate/toluate 1,2-dioxygenase subunit alpha: benA; benzoate/toluate 1,2-dioxygenase subunit beta: benB; benzoate/toluate 1,2-dioxygenase reductase component: benC.
  3-Fluorocatechol => 2-Fluoro-cis,cis-muconate. 3-Fluorocatechol + Oxygen <=> 2-Fluoro-cis,cis-muconate (R08114, EC 1.13.11.1). Catalysed by catechol 1,2-dioxygenase: catA (DM51_3951).
  5-Fluoromuconolactone => 2-Maleylacetate. 5-Fluoromuconolactone + H2O <=> 2-Maleylacetate + Hydrofluoric acid (R08120, EC 3.1.1.45). Catalysed by carboxymethylenebutenolidase: DM51_2455, DM51_4057.
  4-Fluorocatechol => 3-Fluoro-cis,cis-muconate. 4-Fluorocatechol + Oxygen <=> 3-Fluoro-cis,cis-muconate (R08115, EC 1.13.11.1). Catalysed by catechol 1,2-dioxygenase: catA.
  3-Fluoro-cis,cis-muconate <=> 4-Fluoromuconolactone (R08116, EC 5.5.1.1). Catalysed by muconate cycloisomerase: DM51_3952.
  4-Fluoromuconolactone => 2-Maleylacetate. 4-Fluoromuconolactone + H2O <=> 2-Maleylacetate + Hydrofluoric acid (R08121, EC 3.1.1.45). Catalysed by carboxymethylenebutenolidase: DM51_2455, DM51_4057.
  3-Fluorobenzoate => 3-Fluorocyclohexadiene-cis,cis-1,2-diol-1-carboxylate. 3-Fluorobenzoate + NADH + Oxygen + H+ <=> 3-Fluorocyclohexadiene-cis,cis-1,2-diol-1-carboxylate + NAD+ (R08108, EC 1.14.12.10). Catalysed by benzoate/toluate 1,2-dioxygenase subunit alpha: benA; benzoate/toluate 1,2-dioxygenase subunit beta: benB; benzoate/toluate 1,2-dioxygenase reductase component: benC.
  3-Fluorocyclohexadiene-cis,cis-1,2-diol-1-carboxylate => 3-Fluorocatechol. 3-Fluorocyclohexadiene-cis,cis-1,2-diol-1-carboxylate + NAD+ <=> 3-Fluorocatechol + NADH + CO2 + H+ (R08111, EC 1.3.1.25). Catalysed by dihydroxycyclohexadiene carboxylate dehydrogenase: DM51_3935.
  3-Fluorobenzoate => 5-Fluorocyclohexadiene-cis,cis-1,2-diol-1-carboxylate. 3-Fluorobenzoate + NADH + H+ + Oxygen <=> 5-Fluorocyclohexadiene-cis,cis-1,2-diol-1-carboxylate + NAD+ (R08109, EC 1.14.12.10). Catalysed by benzoate/toluate 1,2-dioxygenase subunit alpha: benA; benzoate/toluate 1,2-dioxygenase subunit beta: benB; benzoate/toluate 1,2-dioxygenase reductase component: benC.
  5-Fluorocyclohexadiene-cis,cis-1,2-diol-1-carboxylate => 4-Fluorocatechol. 5-Fluorocyclohexadiene-cis,cis-1,2-diol-1-carboxylate + NAD+ <=> 4-Fluorocatechol + NADH + CO2 + H+ (R08112, EC 1.3.1.25). Catalysed by dihydroxycyclohexadiene carboxylate dehydrogenase: DM51_3935.
  4-Fluorobenzoate => 4-Fluorocyclohexadiene-cis,cis-1,2-diol-1-carboxylate. 4-Fluorobenzoate + NADH + H+ + Oxygen <=> 4-Fluorocyclohexadiene-cis,cis-1,2-diol-1-carboxylate + NAD+ (R08110, EC 1.14.12.10). Catalysed by benzoate/toluate 1,2-dioxygenase subunit alpha: benA; benzoate/toluate 1,2-dioxygenase subunit beta: benB; benzoate/toluate 1,2-dioxygenase reductase component: benC.
  4-Fluorocyclohexadiene-cis,cis-1,2-diol-1-carboxylate => 4-Fluorocatechol. 4-Fluorocyclohexadiene-cis,cis-1,2-diol-1-carboxylate + NAD+ <=> 4-Fluorocatechol + NADH + CO2 + H+ (R08113, EC 1.3.1.25). Catalysed by dihydroxycyclohexadiene carboxylate dehydrogenase: DM51_3935.
